One subsystem of AGORA2 Clostridium botulinum B str Eklund 17B, a genome-scale metabolic model of Clostridium botulinum B str Eklund 17B, version 2.01: 21 reactions and 29 genes.

1. ATP:2-deoxy-5-hydroxymethylcytidine-5-diphosphate phosphotransferase
   2-Deoxy-5-hydroxymethylcytidine-5-diphosphate + ATP <=> 2-Deoxy-5-hydroxymethylcytidine-5-triphosphate + ADP  (cytosol)
   Genes: WP_012424645.1

2. dCMP deaminase irreversible
   dCMP + H2O + H+ => dUMP + Ammonium  (cytosol)
   Genes: CB17B_RS02395

3. 5-Nucleotidase (dUMP), EC 3.1.3.5, 3.1.3.89
   dUMP + H2O => Deoxyuridine + phosphate  (cytosol)
   Genes: (CB17B_RS08885 or CB17B_RS07955 or WP_035788908.1 or CB17B_RS13660) or CB17B_RS14325

4. dCTP aminohydrolase (dUMP-forming)
   dCTP + 2 H2O => dUMP + Ammonium + Diphosphate  (cytosol)
   Genes: WP_012423888.1 or WP_012424891.1 or CB17B_RS14210

5. NAD dependent dihydoorotic acid dehydrogenase
   (S)-dihydroorotate + NAD+ => H+ + NADH + Orotate  (cytosol)
   Genes: 508765.6.2490_11.peg or 508765.6.2491_10.peg

6. Dihydropyrimidinase (5, 6-Dihydrouracil), EC 3.5.2.2
   5,6-dihydrouracil + H2O => N-carbamoyl-beta-alaninate + H+  (cytosol)
   Genes: WP_012423179.1 or (CB17B_RS06730 or CB17B_RS13530 or CB17B_RS10430 or CB17B_RS14330)

7. Dihydrouracil Dehydrogenase (NADP), EC 1.3.1.2
   5,6-dihydrouracil + NADP+ <=> H+ + NADPH + uracil  (cytosol)
   Genes: CB17B_RS11130

8. Pyrimidine-Nucleoside Phosphorylase (Uracil), EC 2.4.2.2, 2.4.2.3
   phosphate + Uridine <=> alpha-D-Ribose 1-phosphate + uracil  (cytosol)
   Genes: (CB17B_RS03575 or WP_012423154.1) or (WP_012423719.1 or CB17B_RS07660)

9. pyrimidine nucleoside phosphorylase cytosine, EC 2.4.2.2
   cytosine + alpha-D-Ribose 1-phosphate <=> Cytidine + phosphate  (cytosol)
   Genes: CB17B_RS03575 or WP_012423154.1

10. Cytidine Deaminase, EC 3.5.4.5
   Cytidine + H2O + H+ => Ammonium + Uridine  (cytosol)
   Genes: (WP_012424891.1 or CB17B_RS14210 or WP_012423888.1) or CB17B_RS11560

11. DUTP Diphosphatase, EC 3.6.1.-, 3.6.1.23, 3.6.1.9
   dUTP + H2O => dUMP + H+ + Diphosphate  (cytosol)
   Genes: (WP_012425169.1 or CB17B_RS03705) or (CB17B_RS12405 or WP_012424490.1)

12. 5-Nucleotidase (dCMP), EC 3.1.3.5, 3.1.3.89
   dCMP + H2O => Deoxycytidine + phosphate  (cytosol)
   Genes: CB17B_RS13660 or WP_035788908.1 or CB17B_RS07955 or CB17B_RS08885

13. Deoxycytidine Deaminase, EC 3.5.4.5
   Deoxycytidine + H2O + H+ => Deoxyuridine + Ammonium  (cytosol)
   Genes: (CB17B_RS14210 or WP_012424891.1 or WP_012423888.1) or CB17B_RS11560

14. 5-Nucleotidase (CMP), EC 3.1.3.5, 3.1.3.91
   CMP + H2O => Cytidine + phosphate  (cytosol)
   Genes: WP_035788908.1 or CB17B_RS07955 or CB17B_RS08885 or CB17B_RS13660

15. 5-Nucleotidase (dTMP), EC 3.1.3.35, 3.1.3.5, 3.1.3.89
   dTMP + H2O => phosphate + Thymidine  (cytosol)
   Genes: CB17B_RS13660 or CB17B_RS07955 or WP_035788908.1 or CB17B_RS08885

16. P1,P4-Bis(5-nucleosyl)-tetraphosphate nucleotidohydrolase, EC 3.6.1.17
   H2O + P1,P4-Bis(5-uridyl) tetraphosphate; UppppU <=> 2 H+ + UMP + UTP  (cytosol)
   Genes: CB17B_RS04375

17. 5-Nucleotidase (UMP), EC 3.1.3.5
   H2O + UMP => phosphate + Uridine  (cytosol)
   Genes: CB17B_RS08885 or CB17B_RS07955 or WP_035788908.1 or CB17B_RS13660

18. 5, 6-Dihydrouracil:NAD+ Oxidoreductase, EC 1.3.1.1
   5,6-dihydrouracil + NAD+ => H+ + NADH + uracil  (cytosol)
   Genes: WP_012422630.1

19. Dihydropyrimidinase (Dihydrothymine), EC 3.5.2.2
   5,6-dihydrothymine + H2O => 3-Ureidoisobutyrate + H+  (cytosol)
   Genes: WP_012423179.1 or (CB17B_RS06730 or CB17B_RS13530 or CB17B_RS10430 or CB17B_RS14330)

20. Dihydrothymin Dehydrogenase (NADP), EC 1.3.1.2
   5,6-dihydrothymine + NADP+ <=> H+ + NADPH + Thymine  (cytosol)
   Genes: CB17B_RS11130

21. 5, 6-Dihydrothymine:NAD+ Oxidoreductase, EC 1.3.1.1
   H+ + NADH + Thymine => 5,6-dihydrothymine + NAD+  (cytosol)
   Genes: WP_012422630.1

Genes: WP_012424645.1, WP_012424891.1, CB17B_RS14210, WP_012423888.1, CB17B_RS11560, CB17B_RS02395, 508765.6.2490_11.peg, 508765.6.2491_10.peg, WP_012423179.1, CB17B_RS06730, CB17B_RS13530, CB17B_RS10430, CB17B_RS14330, CB17B_RS11130, WP_012425169.1, CB17B_RS03705, CB17B_RS12405, WP_012424490.1, CB17B_RS08885, CB17B_RS07955, WP_035788908.1, CB17B_RS13660, CB17B_RS14325, CB17B_RS03575, WP_012423154.1, WP_012423719.1, CB17B_RS07660, CB17B_RS04375, WP_012422630.1

Subsystem: Pyrimidine catabolism